One subsystem of output_orthofinder_from_ec042 (PaulineGHG/aucomana), a genome-scale metabolic model of an organism or community that the file does not name: 3 reactions and 3 genes.

1. L-fucose isomerase
   α-L-fucopyranose <=> L-fuculose  (cytosol)
   Genes: ECIAI1_2912

2. L-fuculokinase
   L-fuculose + ATP => H+ + L-fuculose 1-phosphate + ADP  (cytosol)
   Genes: ECIAI1_2913

3. L-fuculose phosphate aldolase
   L-fuculose 1-phosphate => glycerone phosphate + (S)-lactaldehyde  (cytosol)
   Genes: ECIAI1_2910

Subsystem: fucose degradation